AGORA2 Staphylococcus aureus subsp aureus CGS01: Vitamin B6 metabolism
Organism: Staphylococcus aureus subsp aureus CGS01
3 reactions and 4 genes.

reaction | equation | compartment | EC | gene rule | PMID
4HTHRS: 4-Hydroxy-L-threonine synthase | Water + O-Phospho-4-hydroxy-L-threonine → 4-Hydroxy-L-threonine + hydrogenphosphate | cytosol | 4.2.3.1 | CGSSA01_RS17590 | -
PERD: Erythronate 4-phosphate (4per) dehydrogenase | 4-Phospho-D-erythronate + Nicotinamide adenine dinucleotide ⇌ proton + Nicotinamide adenine dinucleotide - reduced + 2-Oxo-3-hydroxy-4-phosphobutanoate | cytosol | 1.1.1.290 | 543539.3.1486_4.peg | -
PLPS: Pyridoxine biosynthesis glutamine amidotransferase | Glyceraldehyde 3-phosphate + L-glutamine + D-ribulose 5-phosphate(2-) → L-glutamate + 3 Water + proton + hydrogenphosphate + Pyridoxal 5-phosphate | cytosol | 2.4.2.- | CGSSA01_RS26210 or CGSSA01_RS26215 | -

Genes: CGSSA01_RS17590, 543539.3.1486_4.peg, CGSSA01_RS26210, CGSSA01_RS26215